. (ModelSEED/MicrobiomeNotebooks): Methane metabolism
Organism: Collinsella aerofaciens ATCC 25986
15 reactions and 3 genes.
The model file names no subsystems; reactions are grouped by the subsystem or pathway that their identifiers have in BiGG, VMH, KEGG or MetaCyc, so a group may be only a fragment of its pathway.

reaction | equation | compartment | EC | gene rule | PMID
7-mercaptoheptanoylthreonine synthase | ATP + L-Threonine + 7-mercaptoheptanoic acid -> ADP + Phosphate + H+ + 7-mercaptoheptanoylthreonine | cytosol | - | - | -
coenzyme b synthatse | 7-mercaptoheptanoylthreonine + ATP -> ADP + HTP | cytosol | 2.7.1.- | - | -
(R)-(homo)2citrate dehydratase | (R)-(homo)2citrate -> H2O + cis-(homo)2aconitate | cytosol | 4.2.1.114 | - | -
cis-(homo)2aconitate hydrolase | cis-(homo)2aconitate + H2O -> (-)threo-iso(homo)2citrate | cytosol | 4.2.1.114 | - | -
(-)-threo-iso(homo)2-citrate:NAD+ oxidoreductase (decarboxylating) | NAD + (-)threo-iso(homo)2citrate -> NADH + CO2 + 2-Oxopimelate | cytosol | - | - | -
rxn11859 | 2-Oxopimelate + H2O + Acetyl-CoA -> CoA + H+ + (R)-(homo)3citrate | cytosol | 4.1.3.- | - | -
(R)-(homo)3citrate dehydratase | (R)-(homo)3citrate -> H2O + cis-(homo)3aconitate | cytosol | 4.2.1.114 | - | -
cis-(homo)3aconitate hydrolase | cis-(homo)3aconitate + H2O -> (-)threo-iso(homo)3citrate | cytosol | 4.2.1.114 | - | -
(2S)-lactyl-2-diphospho-5'-guanosine:7,8-didemethyl-8-hydroxy-5-deazariboflavin lactylphosphotransferase | 7,8-didemethyl-8-hydroxy-5-deazariboflavin + lactyl-(2)-diphospho-(5')-guanosine -> H+ + GMP + 10-[(2S,3S,4R)-5-{[(1S)-1-carboxylatoethyl phosphonato]oxy}-2,3,4-trihydroxypentyl]-8-hydroxy- 2,4-dioxo-2H,3H,4H,10H-pyrimido[4,5-b]quinolin-3-ide | cytosol | 2.7.8.28 | - | -
L-glutamate:coenzyme F420-0 ligase (GDP-forming) | 10-[(2S,3S,4R)-5-{[(1S)-1-carboxylatoethyl phosphonato]oxy}-2,3,4-trihydroxypentyl]-8-hydroxy- 2,4-dioxo-2H,3H,4H,10H-pyrimido[4,5-b]quinolin-3-ide + L-Glutamate + GTP -> Coenzyme F420-1 + Phosphate + GDP + H+ | cytosol | 6.3.2.31 | - | -
L-glutamate:coenzyme F420-1 ligase (GDP-forming) | L-Glutamate + GTP + Coenzyme F420-1 -> Phosphate + GDP + H+ + Coenzyme F420 | cytosol | 6.3.2.34 | - | -
L-glutamate:coenzyme gamma-F420-2 (ADP-forming) | Coenzyme F420 + ATP + L-Glutamate -> ADP + Phosphate + H+ + 5-O-({[(2S)-1-{[(1S)-1-carboxylato-4-{[(1S)-1-carboxylato-4-{[(1S)-1,3-dicarboxylatopropyl]amino}-4-oxobutyl]amino}-4-oxobutyl]amino}-1-oxopropan-2-yl]oxy}phosphinato)-1-deoxy-1-(8-hydroxy-2,4-dioxo-2H-pyrimido[4,5-b]quinolin-3-id-10(4H)-yl)-D-ribitol | cytosol | 6.3.2.32 | - | -
ATP:D-fructose-6-phosphate 1-phosphotransferase | ATP + D-fructose-6-phosphate -> ADP + H+ + D-fructose-1,6-bisphosphate | cytosol | 2.7.1.11 | PAEINE_10235 | -
D-Fructose-1,6-bisphosphate 1-phosphohydrolase | H2O + D-fructose-1,6-bisphosphate -> Phosphate + D-fructose-6-phosphate | cytosol | 3.1.3.11 | PAEINE_08630 | -
D-fructose-1,6-bisphosphate D-glyceraldehyde-3-phosphate-lyase (glycerone-phosphate-forming) | D-fructose-1,6-bisphosphate <-> Glycerone-phosphate + Glyceraldehyde3-phosphate | cytosol | 4.1.2.13 | PAEINE_04220 | -